Vibrio cholerae O395 SEED model (ModelSEED/ProjectNotebooks): Isoleucine degradation
Organism: Vibrio cholerae O395
5 reactions and 8 genes.

1. L-Isoleucine:2-oxoglutarate aminotransferase (rxn01575), EC 2.6.1.42
   2-Oxoglutarate + L-Isoleucine <=> L-Glutamate + 3MOP  (cytosol)
   Genes: peg.3021

2. (2S,3S)-3-hydroxy-2-methylbutanoyl-CoA:NAD+ oxidoreductase (rxn02933), EC 1.1.1.35
   NAD + 2-methyl-3-hydroxy-butyryl-CoA <=> NADH + H+ + 2-Methylacetoacetyl-CoA  (cytosol)
   Genes: peg.1345 or peg.3060

3. Propanoyl-CoA:acetyl-CoA C-acyltransferase (rxn00676), EC 2.3.1.16
   Acetyl-CoA + Propionyl-CoA <=> CoA + 2-Methylacetoacetyl-CoA  (cytosol)
   Genes: peg.1344 or peg.3059 or peg.550

4. (2S,3S)-3-Hydroxy-2-methylbutanoyl-CoA hydro-liase (rxn02934), EC 4.2.1.17
   2-methyl-3-hydroxy-butyryl-CoA <=> H2O + Tiglyl-CoA  (cytosol)
   Genes: peg.1345 or peg.3060

5. (S)-2-methylbutanoyl-CoA:oxygen 2,3-oxidoreductase (rxn02268), EC 1.3.99.2
   O2 + 2 2-Methylbutyryl-CoA => 2 H2O + 2 Tiglyl-CoA  (cytosol)
   Genes: peg.2029 or peg.2437

Genes: peg.3021, peg.1345, peg.3060, peg.1344, peg.3059, peg.550, peg.2029, peg.2437